Glycolysis / Gluconeogenesis in Escherichia coli (strain 55989 / EAEC)
Subsystem of Path2Models BMID000000140968, a genome-scale metabolic model of Escherichia coli (strain 55989 / EAEC). It holds 46 reactions and 99 genes.
The model assigns no subsystems; reactions are grouped by the KEGG pathway of their KEGG reaction, so a group may be only a fragment of its pathway. Arrows are two-way because the pipeline did not curate directions.

1. D-fructose-1,6-bisphosphate D-glyceraldehyde-3-phosphate-lyase (glycerone-phosphate-forming) (MNXR2184_i), EC 4.1.2.13
   D-fructofuranose 1,6-bisphosphate(4-) <-> D-glyceraldehyde 3-phosphate + glycerone phosphate  (intracellular)
   Genes: EC55989_2352 or EC55989_3213 or MetaCyc_GJOM_1682_MONOMER or MetaCyc_GJOM_1979_MONOMER or MetaCyc_GJOM_3070_MONOMER or MetaCyc_GJOM_2403_MONOMER or MetaCyc_GJOM_3283_MONOMER

2. D-glyceraldehyde-3-phosphate:NAD+ oxidoreductase (phosphorylating) (MNXR2549_i), EC 1.2.1.12, 1.2.1.13, 1.2.1.59
   H(+) + NADH(2-) + 3-phosphonato-D-glyceroyl phosphate(4-) <-> D-glyceraldehyde 3-phosphate + NAD(+) + phosphate  (intracellular)
   Genes: EC55989_1547 or EC55989_1948 or MetaCyc_GJOM_1581_MONOMER or MetaCyc_GJOM_1985_MONOMER

3. D-glyceraldehyde-3-phosphate aldose-ketose-isomerase (MNXR5115_i), EC 5.3.1.1
   glycerone phosphate <-> D-glyceraldehyde 3-phosphate  (intracellular)
   Genes: EC55989_4397 or MetaCyc_GJOM_4469_MONOMER

4. D-glyceraldehyde-3-phosphate:NADP+ oxidoreductase (phosphorylating) (MNXR2550_i), EC 1.2.1.13, 1.2.1.59
   H(+) + 3-phosphonato-D-glyceroyl phosphate(4-) + NADPH <-> NADP(+) + D-glyceraldehyde 3-phosphate + phosphate  (intracellular)
   Genes: EC55989_1547 or EC55989_1948

5. Ethanol:NADP+ oxidoreductase (MNXR649_i), EC 1.1.1.1, 1.1.1.184, 1.1.1.191, 1.1.1.2, 1.1.1.21, 1.1.1.215, 1.1.1.263, 1.1.1.265, 1.1.1.283, 1.1.1.71, 1.1.1.72, 1.1.1.79, 1.1.1.91
   H(+) + NADPH + acetaldehyde <-> ethanol + NADP(+)  (intracellular)
   Genes: EC55989_0365 or EC55989_1337 or EC55989_1610 or EC55989_2733 or EC55989_4047

6. ethanol:NAD+ oxidoreductase (MNXR648_i), EC 1.1.1.1, 1.1.1.6, 1.1.1.71, 1.1.1.78
   H(+) + NADH(2-) + acetaldehyde <-> ethanol + NAD(+)  (intracellular)
   Genes: EC55989_0365 or EC55989_1337 or EC55989_1610 or EC55989_4047 or EC55989_2733 or MetaCyc_GJOM_3497_MONOMER

7. ethanol:cytochrome c oxidoreductase (MNXR59803_i), EC 1.1.2.8
   2 H(+) + 2 ferrocytochrome c + acetaldehyde <-> 2 ferricytochrome c + ethanol  (intracellular)
   Genes: EC55989_0365 or EC55989_1337 or EC55989_1610 or EC55989_2733 or EC55989_4047

8. ethanol:cytochrome c oxidoreductase (MNXR61040_i), EC 1.1.2.7
   2 H(+) + 2 a reduced cytochrome cL + acetaldehyde <-> ethanol + 2 Cytochrome cL  (intracellular)
   Genes: EC55989_0365 or EC55989_1337 or EC55989_1610 or EC55989_2733 or EC55989_4047

9. enzyme N6-(dihydrolipoyl)lysine:NAD+ oxidoreductase (MNXR60456_i), EC 1.8.1.4
   H(+) + NADH(2-) + Enzyme N6-(lipoyl)lysine <-> dihydrolipoylprotein + NAD(+)  (intracellular)
   Genes: EC55989_0109 or EC55989_0709 or EC55989_0710 or EC55989_0107 or EC55989_0108

10. acetyl-CoA:enzyme N6-(dihydrolipoyl)lysine S-acetyltransferase (MNXR15075_i), EC 2.3.1.12
   dihydrolipoylprotein + acetyl-CoA(4-) <-> CoA + [Dihydrolipoyllysine-residue acetyltransferase] S-acetyldihydrolipoyllysine  (intracellular)
   Genes: EC55989_0108 or EC55989_0107 or EC55989_0109

11. R03270 (MNXR59470_i), EC 1.2.4.1
   H(+) + [Dihydrolipoyllysine-residue acetyltransferase] S-acetyldihydrolipoyllysine + Thiamine diphosphate <-> 2-Hydroxyethyl-ThPP + Enzyme N6-(lipoyl)lysine  (intracellular)
   Genes: EC55989_0107 or EC55989_0108 or EC55989_0109

12. pyruvate:thiamin diphosphate acetaldehydetransferase (decarboxylating) (MNXR59103_i), EC 1.2.4.1, 2.2.1.6, 4.1.1.1
   H(+) + H(+) + pyruvate + Thiamine diphosphate <-> CO(2) + 2-Hydroxyethyl-ThPP  (intracellular)
   Genes: EC55989_0107 or EC55989_0074 or EC55989_0075 or EC55989_4138 or EC55989_4139 or EC55989_4240 or EC55989_4241 or EC55989_0108 or EC55989_0109 or MetaCyc_GJOM_935_MONOMER or MetaCyc_GJOM_112_MONOMER

13. ATP:oxaloacetate carboxy-lyase (transphosphorylating;phosphoenolpyruvate-forming) (MNXR4383_i), EC 4.1.1.49
   CO(2) + ADP + phosphoenolpyruvate <-> ATP + oxaloacetate  (intracellular)
   Genes: EC55989_3809 or EC55989_4438 or MetaCyc_GJOM_3882_MONOMER

14. GTP:oxaloacetate carboxy-lyase (adding GTP;phosphoenolpyruvate-forming) (MNXR55831_i), EC 4.1.1.32
   H(+) + oxaloacetate + GTP <-> CO(2) + GDP(2-) + phosphoenolpyruvate  (intracellular)
   Genes: EC55989_3809 or EC55989_4438

15. pyruvate:ferredoxin 2-oxidoreductase (CoA-acetylating) (MNXR56605_i), EC 1.2.7.-, 1.2.7.1
   H(+) + CO(2) + reduced ferredoxin + acetyl-CoA(4-) <-> CoA + oxidized ferredoxin + pyruvate  (intracellular)
   Genes: EC55989_0107 or EC55989_0108 or EC55989_0109 or EC55989_0868 or EC55989_0948 or EC55989_3531 or EC55989_4433 or EC55989_1513

16. ATP:pyruvate 2-O-phosphotransferase (MNXR4545_i), EC 2.7.1.40
   pyruvate + ATP <-> H(+) + ADP + phosphoenolpyruvate  (intracellular)
   Genes: EC55989_1843 or EC55989_2033 or EC55989_2803 or EC55989_1870 or MetaCyc_GJOM_1877_MONOMER or MetaCyc_GJOM_2069_MONOMER

17. 2-phospho-D-glycerate hydro-lyase (phosphoenolpyruvate-forming) (MNXR1898_i), EC 4.2.1.11
   H2O + phosphoenolpyruvate <-> 2-phospho-D-glycerate  (intracellular)
   Genes: EC55989_3054 or MetaCyc_GJOM_1781_MONOMER or MetaCyc_GJOM_4514_MONOMER or MetaCyc_GJOM_3116_MONOMER

18. 2-Phospho-D-glycerate 2,3-phosphomutase (MNXR4195_i), EC 5.4.2.1, 5.4.2.4
   3-phospho-D-glycerate <-> 2-phospho-D-glycerate  (intracellular)
   Genes: EC55989_0734 or EC55989_4079 or EC55989_5057 or MetaCyc_GJOM_5132_MONOMER or MetaCyc_GJOM_754_MONOMER or MetaCyc_GJOM_4148_MONOMER

19. ITP:oxaloacetate carboxy-lyase (adding ITP; phosphoenolpyruvate-forming) (MNXR57656_i), EC 4.1.1.32, 4.1.1.49
   H(+) + CO(2) + phosphoenolpyruvate + IDP <-> ITP(3-) + oxaloacetate  (intracellular)
   Genes: EC55989_3809 or EC55989_4438

20. (S)-Lactate:NAD+ oxidoreductase (MNXR3215_i), EC 1.1.1.27
   H(+) + NADH(2-) + pyruvate <-> (S)-lactate + NAD(+)  (intracellular)
   Genes: EC55989_4072 or MetaCyc_GJOM_3724_MONOMER

21. Acetaldehyde:NAD+ oxidoreductase (MNXR657_i), EC 1.17.1.4, 1.2.1.18, 1.2.1.19, 1.2.1.21, 1.2.1.22, 1.2.1.24, 1.2.1.28, 1.2.1.3, 1.2.1.31, 1.2.1.32, 1.2.1.36, 1.2.1.39, 1.2.1.41, 1.2.1.46, 1.2.1.47, 1.2.1.48, 1.2.1.5, 1.2.1.69, 1.2.1.8, 1.5.1.12
   H2O + acetaldehyde + NAD(+) <-> 2 H(+) + NADH(2-) + acetate  (intracellular)
   Genes: MetaCyc_GJOM_1557_MONOMER

22. Acetate:CoA ligase (AMP-forming) (MNXR453_i), EC 6.2.1.1
   diphosphate(3-) + AMP + acetyl-CoA(4-) <-> CoA + acetate + ATP  (intracellular)
   Genes: EC55989_4564 or MetaCyc_GJOM_4636_MONOMER

23. Acetate:CoA ligase (ADP-forming) (MNXR9724_i), EC 6.2.1.13
   CoA + acetate + ATP <-> acetyl-CoA(4-) + ADP + phosphate  (intracellular)
   Genes: EC55989_4564 or MetaCyc_GJOM_2931_MONOMER

24. ATP:D-fructose-6-phosphate 1-phosphotransferase (MNXR39694_i), EC 2.7.1.11
   H(+) + D-fructofuranose 1,6-bisphosphate(4-) + ADP <-> ATP + beta-D-fructofuranose 6-phosphate(2-)  (intracellular)
   Genes: EC55989_1890 or EC55989_4394 or EC55989_4403 or EC55989_4790 or MetaCyc_GJOM_1927_MONOMER or MetaCyc_GJOM_4466_MONOMER

25. D-Fructose-1,6-bisphosphate 1-phosphohydrolase (MNXR39683_i), EC 3.1.3.11
   H2O + D-fructofuranose 1,6-bisphosphate(4-) <-> beta-D-fructofuranose 6-phosphate(2-) + phosphate  (intracellular)
   Genes: EC55989_4403 or EC55989_4790 or EC55989_1890 or EC55989_4394 or MetaCyc_GJOM_4475_MONOMER or MetaCyc_GJOM_4862_MONOMER

26. alpha-D-Glucose 6-phosphate ketol-isomerase (MNXR35757_i), EC 5.3.1.9
   beta-D-fructofuranose 6-phosphate(2-) <-> alpha-D-glucose 6-phosphate(2-)  (intracellular)
   Genes: EC55989_4513 or MetaCyc_GJOM_4587_MONOMER

27. Protein-N(pai)-phosphohistidine:sugar N(pai)-phosphotransferase (MNXR15133_i), EC 2.7.1.69
   2 H(+) + alpha-D-glucose 6-phosphate(2-) + Protein histidine <-> D-glucopyranose + Protein N(pi)-phospho-L-histidine  (intracellular)
   Genes: EC55989_1213 or EC55989_1788 or EC55989_2707 or EC55989_4917

28. Protein-N(pai)-phosphohistidine:sugar N(pai)-phosphotransferase (MNXR15929_i), EC 2.7.1.69
   2 H(+) + arbutin 6-phosphate + Protein histidine <-> hydroquinone O-beta-D-glucopyranoside + Protein N(pi)-phospho-L-histidine  (intracellular)
   Genes: EC55989_2707 or EC55989_2977 or EC55989_4152

29. Protein-N(pai)-phosphohistidine:sugar N(pai)-phosphotransferase (MNXR59641_i), EC 2.7.1.69
   2 H(+) + salicin-6-phosphate + Protein histidine <-> salicin + Protein N(pi)-phospho-L-histidine  (intracellular)
   Genes: EC55989_2707 or EC55989_2977

30. alpha-D-Glucose 1-phosphate 1,6-phosphomutase (MNXR34277_i), EC 5.4.2.10, 5.4.2.2, 5.4.2.5, 5.4.2.6, 5.4.2.8
   alpha-D-glucose 6-phosphate(2-) <-> alpha-D-glucose 1-phosphate(2-)  (intracellular)
   Genes: EC55989_0675 or MetaCyc_GJOM_689_MONOMER

31. alpha-D-glucose-1-phosphate phosphohydrolase (MNXR35543_i), EC 3.1.3.10
   H2O + alpha-D-glucose 1-phosphate(2-) <-> phosphate + alpha-D-glucose  (intracellular)
   Genes: EC55989_1112

32. D-glucose 1-epimerase (MNXR6549_i), EC 5.1.3.3
   beta-D-glucose <-> alpha-D-glucose  (intracellular)
   Genes: EC55989_0735 or MetaCyc_GJOM_4432_MONOMER or MetaCyc_GJOM_755_MONOMER

33. ATP:alpha-D-glucose 6-phosphotransferase (MNXR14890_i), EC 2.7.1.1, 2.7.1.2
   H(+) + alpha-D-glucose 6-phosphate(2-) + ADP <-> ATP + alpha-D-glucose  (intracellular)
   Genes: EC55989_2684

34. alpha-D-Glucose 6-phosphate phosphohydrolase (MNXR14892_i), EC 3.1.3.9
   H2O + alpha-D-glucose 6-phosphate(2-) <-> phosphate + alpha-D-glucose  (intracellular)
   Genes: EC55989_2684

35. Polyphosphate:D-glucose 6-phosphotransferase (MNXR14977_i), EC 2.7.1.63
   an oligophosphate + alpha-D-glucose <-> an oligophosphate + alpha-D-glucose 6-phosphate(2-)  (intracellular)
   Genes: EC55989_2684

36. Polyphosphate:D-glucose 6-phosphotransferase (MNXR14975_i), EC 2.7.1.63
   beta-D-glucose + an oligophosphate <-> an oligophosphate + beta-D-glucose 6-phosphate(2-)  (intracellular)
   Genes: EC55989_2684

37. D-glucose-6-phosphate aldose-ketose-isomerase (MNXR31472_i), EC 5.3.1.9
   beta-D-fructofuranose 6-phosphate(2-) <-> beta-D-glucose 6-phosphate(2-)  (intracellular)
   Genes: EC55989_4513 or MetaCyc_GJOM_4587_MONOMER

38. ATP:beta-D-glucose 6-phosphotransferase (MNXR5673_i), EC 2.7.1.1, 2.7.1.2
   H(+) + beta-D-glucose 6-phosphate(2-) + ADP <-> beta-D-glucose + ATP  (intracellular)
   Genes: EC55989_2684 or MetaCyc_GJOM_2733_MONOMER

39. ADP:D-glucose 6-phosphotransferase (MNXR18585_i), EC 2.7.1.147
   H(+) + AMP + beta-D-glucose 6-phosphate(2-) <-> beta-D-glucose + ADP  (intracellular)
   Genes: EC55989_2684

40. alpha-D-Glucose 6-phosphate ketol-isomerase (MNXR6501_i), EC 5.1.3.15, 5.3.1.9
   alpha-D-glucose 6-phosphate(2-) <-> beta-D-glucose 6-phosphate(2-)  (intracellular)
   Genes: EC55989_4513 or EC55989_1949

41. Arbutin 6-phosphate glucohydrolase (MNXR15930_i), EC 3.2.1.86
   H2O + arbutin 6-phosphate <-> hydroquinone + beta-D-glucose 6-phosphate(2-)  (intracellular)
   Genes: EC55989_1668 or EC55989_1902 or EC55989_2978 or EC55989_3188 or EC55989_4191 or MetaCyc_GJOM_1700_MONOMER or MetaCyc_GJOM_1939_MONOMER or MetaCyc_GJOM_3045_MONOMER or MetaCyc_GJOM_3257_MONOMER or MetaCyc_GJOM_4259_MONOMER

42. Salicin 6-phosphate glucohydrolase (MNXR54928_i), EC 3.2.1.86
   H2O + salicin-6-phosphate <-> salicyl alcohol + beta-D-glucose 6-phosphate(2-)  (intracellular)
   Genes: EC55989_1668 or EC55989_1902 or EC55989_2978 or EC55989_3188 or EC55989_4191 or MetaCyc_GJOM_1700_MONOMER or MetaCyc_GJOM_1939_MONOMER or MetaCyc_GJOM_3045_MONOMER or MetaCyc_GJOM_3257_MONOMER or MetaCyc_GJOM_4259_MONOMER

43. ADP:D-glucose 6-phosphotransferase (MNXR18584_i), EC 2.7.1.147
   H(+) + AMP + alpha-D-glucose 6-phosphate(2-) <-> ADP + alpha-D-glucose  (intracellular)
   Genes: EC55989_2684

44. D-Glucose-1-phosphate:D-glucose-1-phosphate 6-phosphotransferase (MNXR35545_i), EC 2.7.1.41
   alpha-D-glucose 1,6-bisphosphate(4-) + alpha-D-glucose <-> 2 alpha-D-glucose 1-phosphate(2-)  (intracellular)
   Genes: EC55989_1112

45. ADP:D-fructose-6-phosphate 1-phosphotransferase (MNXR39702_i), EC 2.7.1.146
   H(+) + AMP + D-fructofuranose 1,6-bisphosphate(4-) <-> ADP + beta-D-fructofuranose 6-phosphate(2-)  (intracellular)
   Genes: EC55989_1890 or EC55989_4394 or EC55989_4403 or EC55989_4790

46. ATP:3-phospho-D-glycerate 1-phosphotransferase (MNXR4189_i), EC 2.7.2.3
   3-phosphonato-D-glyceroyl phosphate(4-) + ADP <-> 3-phospho-D-glycerate + ATP  (intracellular)
   Genes: EC55989_3214 or MetaCyc_GJOM_3284_MONOMER